Arginine biosynthesis - Xanthomonas campestris pv. campestris 8004
KEGG pathway xcb00220
Organism: Xanthomonas campestris pv. campestris 8004 (Prokaryotes > Bacteria > other Gammaproteobacteria > Xanthomonas)
Derived from the reference map by orthology, which does not show that the pathway is active here.
Class: Metabolism > Amino acid metabolism

Arginine biosynthesis, glutamate => acetylcitrulline => arginine (module M00845, complete in this genome)
1) L-Glutamate => N-Acetyl-L-glutamate. Acetyl-CoA + L-Glutamate <=> CoA + N-Acetyl-L-glutamate (R00259, EC 2.3.1.1). Catalysed by bifunctional N-acetylglutamate synthase/kinase: XC_1873.
2) N-Acetyl-L-glutamate => N-Acetyl-L-glutamate 5-phosphate. ATP + N-Acetyl-L-glutamate <=> ADP + N-Acetyl-L-glutamate 5-phosphate (R02649, EC 2.7.2.8). Catalysed by bifunctional N-acetylglutamate synthase/kinase: XC_1873.
3) N-Acetyl-L-glutamate 5-phosphate => N-Acetyl-L-glutamate 5-semialdehyde. N-Acetyl-L-glutamate 5-semialdehyde + Orthophosphate + NADP+ <=> N-Acetyl-L-glutamate 5-phosphate + NADPH + H+ (R03443, EC 1.2.1.38). Catalysed by N-acetyl-gamma-glutamyl-phosphate reductase: XC_1875.
4) N-Acetyl-L-glutamate 5-semialdehyde => N-Acetylornithine. N-Acetylornithine + 2-Oxoglutarate <=> N-Acetyl-L-glutamate 5-semialdehyde + L-Glutamate (R02283, EC 2.6.1.11). Catalysed by acetylornithine/N-succinyldiaminopimelate aminotransferase: XC_0882.
5) N-Acetylornithine + Carbamoyl phosphate => N-Acetyl-L-citrulline. Carbamoyl phosphate + N-Acetylornithine <=> Orthophosphate + N-Acetyl-L-citrulline (R07245, EC 2.1.3.9). Catalysed by N-acetylornithine carbamoyltransferase: XC_1869.
6) N-Acetyl-L-citrulline => L-Citrulline. N-Acetyl-L-citrulline + H2O <=> Acetate + L-Citrulline (R09107, EC 3.5.1.16). Catalysed by acetylornithine deacetylase: XC_1872.
7) L-Citrulline + L-Aspartate => N-(L-Arginino)succinate. ATP + L-Citrulline + L-Aspartate <=> AMP + Diphosphate + N-(L-Arginino)succinate (R01954, EC 6.3.4.5). Catalysed by argininosuccinate synthase: XC_1871.
8) N-(L-Arginino)succinate => L-Arginine + Fumarate. N-(L-Arginino)succinate <=> Fumarate + L-Arginine (R01086, EC 4.3.2.1). Catalysed by argininosuccinate lyase: XC_1876.

Further reactions
* Ammonia => L-Glutamine. ATP + L-Glutamate + Ammonia <=> ADP + Orthophosphate + L-Glutamine (R00253, EC 6.3.1.2). Catalysed by glutamine synthetase: XC_1768, XC_1770, XC_0194.
* N-Acetylornithine => L-Ornithine. N-Acetylornithine + H2O <=> Acetate + L-Ornithine (R00669, EC 3.5.1.16). Catalysed by acetylornithine deacetylase: XC_1872.
* L-Arginine => L-Ornithine + Urea. L-Arginine + H2O <=> L-Ornithine + Urea (R00551, EC 3.5.3.1). Catalysed by arginase: XC_4015.
* L-Glutamate <=> Ammonia. L-Glutamate + NAD+ + H2O <=> 2-Oxoglutarate + Ammonia + NADH + H+ (R00243, EC 1.4.1.2). Catalysed by glutamate dehydrogenase: XC_1751.
* 2-Oxoglutarate => L-Glutamate. L-Alanine + 2-Oxoglutarate <=> Pyruvate + L-Glutamate (R00258, EC 2.6.1.2). Catalysed by alanine-synthesizing transaminase: XC_0800.

Modules complete in this genome
* Ornithine biosynthesis, glutamate => ornithine (M00028)
* Arginine biosynthesis, glutamate => acetylcitrulline => arginine (M00845)
